AGORA2 Pseudomonas mendocina NBRC 14162: Transport, periplasmatic (part 1 of 2)
Organism: Pseudomonas mendocina NBRC 14162
294 reactions.
Reactions are grouped by the subsystem they have in other AGORA2 strains.

1. meso-2,6-Diaminoheptanedioate diffusion extracellular to periplasm (26DAP_Mtex)
   meso-2,6-Diaminoheptanedioate [extracellular] ⇌ meso-2,6-Diaminoheptanedioate [periplasm]

2. meso-2,6-Diaminoheptanedioate transport via proton symport, reversible, periplasmatic (26DAPt2rpp)
   meso-2,6-Diaminoheptanedioate [periplasm] + H+ [periplasm] ⇌ meso-2,6-Diaminoheptanedioate [cytoplasm] + H+ [cytoplasm]

3. 2-Hydroxyphenylacetate diffusion extracellular to periplasm (2HYOXPLACtex)
   2-Hydroxyphenylacetate [extracellular] ⇌ 2-Hydroxyphenylacetate [periplasm]

4. 2-Hydroxyphenylacetate transport in via proton symport reversible, periplasmatic (2HYOXPLACt2rpp)
   2-Hydroxyphenylacetate [periplasm] + H+ [periplasm] ⇌ 2-Hydroxyphenylacetate [cytoplasm] + H+ [cytoplasm]

5. acetoacetate diffusion extracellular to periplasm (ACACtex)
   Acetoacetate [extracellular] ⇌ Acetoacetate [periplasm]

6. Acetoacetate Transport via Proton Symport, periplasmatic (ACACt2pp)
   Acetoacetate [periplasm] + H+ [periplasm] ⇌ Acetoacetate [cytoplasm] + H+ [cytoplasm]

7. N-acetyl-D-glucosamine diffusion extracellular to periplasm (ACGAMtex)
   N-acetyl-D-glucosamine [extracellular] ⇌ N-acetyl-D-glucosamine [periplasm]

8. N-Acetyl-D-glucosamine transport via PEP:Pyr PTS, periplasmatic (ACGAptspp)
   N-acetyl-D-glucosamine [periplasm] + Phosphoenolpyruvate [cytoplasm] → N-acetyl-D-glucosamine 6-phosphate(2-) [cytoplasm] + Pyruvate [cytoplasm]

9. acetate diffusion extracellular to periplasm (ACtex)
   Acetate [extracellular] ⇌ Acetate [periplasm]

10. acetate transporter, periplasmatic (ACtrpp)
   Acetate [periplasm] ⇌ Acetate [cytoplasm]

11. Adenosylcobalamin diffusion extracellular to periplasm (ADOCBLtex)
   Adenosylcobalamin [extracellular] ⇌ Adenosylcobalamin [periplasm]

12. Adenosylcobalamin transport via ABC system, periplasmatic (ADOCBLabcpp)
   Adenosylcobalamin [periplasm] + ATP [cytoplasm] + H2O [cytoplasm] → Adenosylcobalamin [cytoplasm] + ADP [cytoplasm] + H+ [cytoplasm] + phosphate [cytoplasm]

13. L-alanyl-L-aspartate diffusion extracellular to periplasm (ALAASPtex)
   L-alanyl-L-aspartate [extracellular] ⇌ L-alanyl-L-aspartate [periplasm]

14. L-alanyl-L-aspartate transport via ABC system, periplasmatic (ALAASPabcpp)
   L-alanyl-L-aspartate [periplasm] + ATP [cytoplasm] + H2O [cytoplasm] → ADP [cytoplasm] + L-alanyl-L-aspartate [cytoplasm] + H+ [cytoplasm] + phosphate [cytoplasm]

15. L-alanyl-L-glutamine diffusion extracellular to periplasm (ALAGLNtex)
   L-alanyl-L-glutamine [extracellular] ⇌ L-alanyl-L-glutamine [periplasm]

16. L-alanyl-L-glutamine transport via ABC system, periplasmatic (ALAGLNabcpp)
   L-alanyl-L-glutamine [periplasm] + ATP [cytoplasm] + H2O [cytoplasm] → ADP [cytoplasm] + L-alanyl-L-glutamine [cytoplasm] + H+ [cytoplasm] + phosphate [cytoplasm]

17. L-alanyl-L-glutamate diffusion extracellular to periplasm (ALAGLUtex)
   L-alanyl-L-glutamate [extracellular] ⇌ L-alanyl-L-glutamate [periplasm]

18. L-alanyl-L-glutamate transport via ABC system, periplasmatic (ALAGLUabcpp)
   L-alanyl-L-glutamate [periplasm] + ATP [cytoplasm] + H2O [cytoplasm] → ADP [cytoplasm] + L-alanyl-L-glutamate [cytoplasm] + H+ [cytoplasm] + phosphate [cytoplasm]

19. L-alanylglycine diffusion extracellular to periplasm (ALAGLYtex)
   L-alanylglycine [extracellular] ⇌ L-alanylglycine [periplasm]

20. L-alanylglycine transport via ABC system, periplasmatic (ALAGLYabcpp)
   L-alanylglycine [periplasm] + ATP [cytoplasm] + H2O [cytoplasm] → ADP [cytoplasm] + L-alanylglycine [cytoplasm] + H+ [cytoplasm] + phosphate [cytoplasm]

21. L-alanyl-L-histidine diffusion extracellular to periplasm (ALAHIStex)
   L-alanyl-L-histidine [extracellular] ⇌ L-alanyl-L-histidine [periplasm]

22. L-alanyl-L-histidine transport via ABC system, periplasmatic (ALAHISabcpp)
   L-alanyl-L-histidine [periplasm] + ATP [cytoplasm] + H2O [cytoplasm] → ADP [cytoplasm] + L-alanyl-L-histidine [cytoplasm] + H+ [cytoplasm] + phosphate [cytoplasm]

23. L-alanyl-L-leucine diffusion extracellular to periplasm (ALALEUtex)
   L-alanyl-L-leucine [extracellular] ⇌ L-alanyl-L-leucine [periplasm]

24. L-alanyl-L-leucine transport via ABC system, periplasmatic (ALALEUabcpp)
   L-alanyl-L-leucine [periplasm] + ATP [cytoplasm] + H2O [cytoplasm] → ADP [cytoplasm] + L-alanyl-L-leucine [cytoplasm] + H+ [cytoplasm] + phosphate [cytoplasm]

25. L-alanyl-L-threonine diffusion extracellular to periplasm (ALATHRtex)
   L-alanyl-L-threonine [extracellular] ⇌ L-alanyl-L-threonine [periplasm]

26. L-alanyl-L-threonine transport via ABC system, periplasmatic (ALATHRabcpp)
   L-alanyl-L-threonine [periplasm] + ATP [cytoplasm] + H2O [cytoplasm] → ADP [cytoplasm] + L-alanyl-L-threonine [cytoplasm] + H+ [cytoplasm] + phosphate [cytoplasm]

27. L-alanine diffusion extracellular to periplasm (ALA_Ltex)
   L-alanine [extracellular] ⇌ L-alanine [periplasm]

28. Alanine-Sodium symporter, periplasmatic (ALAt4rpp)
   L-alanine [periplasm] + Sodium [periplasm] ⇌ L-alanine [cytoplasm] + Sodium [cytoplasm]

29. L-arabinose diffusion extracellular to periplasm (ARAB_Ltex)
   L-arabinose [extracellular] ⇌ L-arabinose [periplasm]

30. L-arabinose transport via ABC system, periplasmatic (ARBabcpp), EC 3.6.3.17
   L-arabinose [periplasm] + ATP [cytoplasm] + H2O [cytoplasm] → ADP [cytoplasm] + L-arabinose [cytoplasm] + H+ [cytoplasm] + phosphate [cytoplasm]

31. Arbutin diffusion extracellular to periplasm (ARBTtex)
   Arbutin [extracellular] ⇌ Arbutin [periplasm]

32. arbutin transport via PEP:Pyr PTS, periplasmatic (ARBTptspp)
   Arbutin [periplasm] + Phosphoenolpyruvate [cytoplasm] → Arbutin 6-phosphate [cytoplasm] + Pyruvate [cytoplasm]

33. L-arginine diffusion extracellular to periplasm (ARG_Ltex)
   L-arginine [extracellular] ⇌ L-arginine [periplasm]

34. L-arginine transport via ABC system, periplasmatic (ARGabcpp), EC 3.6.3.21
   L-arginine [periplasm] + ATP [cytoplasm] + H2O [cytoplasm] → ADP [cytoplasm] + L-arginine [cytoplasm] + H+ [cytoplasm] + phosphate [cytoplasm]

35. Y+Lat2 Utilized Transport, periplasmatic (r1667pp)
   L-arginine [periplasm] + Ornithine [cytoplasm] ⇌ L-arginine [cytoplasm] + Ornithine [periplasm]

36. Ornithine diffusion extracellular to periplasm (ORNtex)
   Ornithine [extracellular] ⇌ Ornithine [periplasm]

37. arsenite diffusion extracellular to periplasm (ASO3tex)
   arsenite [extracellular] ⇌ arsenite [periplasm]

38. arsenite transport via diffusion, periplasmatic (ASO3tpp)
   arsenite [periplasm] ⇌ arsenite [cytoplasm]

39. arsenate diffusion extracellular to periplasm (ASO4tex)
   arsenate [extracellular] ⇌ arsenate [periplasm]

40. Arsenate transport via permease, periplasmatic (ASO4tpp)
   arsenate [periplasm] ⇌ arsenate [cytoplasm]

41. L-aspartate diffusion extracellular to periplasm (ASP_Ltex)
   L-aspartate [extracellular] ⇌ L-aspartate [periplasm]

42. L-aspartate transport via ABC system, periplasmatic (ASPabcpp), EC 3.6.3.21
   L-aspartate [periplasm] + ATP [cytoplasm] + H2O [cytoplasm] → ADP [cytoplasm] + L-aspartate [cytoplasm] + H+ [cytoplasm] + phosphate [cytoplasm]

43. (R)-3-hydroxybutyrate diffusion extracellular to periplasm (BHBtex)
   (R)-3-hydroxybutyrate [extracellular] ⇌ (R)-3-hydroxybutyrate [periplasm]

44. Transport of (R)-3-hydroxybutanoate [extraorganism-cytosol](passive), periplasmatic (BHBtppp)
   (R)-3-hydroxybutyrate [periplasm] ⇌ (R)-3-hydroxybutyrate [cytoplasm]

45. butanesulfonate diffusion extracellular to periplasm (BUTSO3tex)
   butanesulfonate [extracellular] ⇌ butanesulfonate [periplasm]

46. butanesulfonate transport via ABC system, periplasmatic (BUTSO3abcpp)
   ATP [cytoplasm] + butanesulfonate [periplasm] + H2O [cytoplasm] → ADP [cytoplasm] + butanesulfonate [cytoplasm] + H+ [cytoplasm] + phosphate [cytoplasm]

47. butyrate diffusion extracellular to periplasm (BUTtex)
   Butyrate [extracellular] ⇌ Butyrate [periplasm]

48. Butyrate Transport via Proton Symport, Reversible, periplasmatic (BUTt2rpp)
   Butyrate [periplasm] + H+ [periplasm] ⇌ Butyrate [cytoplasm] + H+ [cytoplasm]

49. Benzamide transport via proton symport, periplasm (BZAMt2rpp)
   Benzamide [periplasm] + H+ [periplasm] ⇌ Benzamide [cytoplasm] + H+ [cytoplasm]

50. beta-glucuronidase reaction product export Benzoate, periplasmatic (BZtepp)
   benzoate [cytoplasm] → benzoate [periplasm]

51. benzoate diffusion extracellular to periplasm (BZtex)
   benzoate [extracellular] ⇌ benzoate [periplasm]

52. calcium(2+) diffusion extracellular to periplasm (CA2tex), EC 3.6.3.8
   calcium(2+) [extracellular] ⇌ calcium(2+) [periplasm]

53. Calcium transport via proton antiport, irreversible, periplasmatic (CAt4ipp)
   calcium(2+) [periplasm] + H+ [cytoplasm] → calcium(2+) [cytoplasm] + H+ [periplasm]

54. Cob(I)alamin diffusion extracellular to periplasm (CBL1tex)
   Cob(I)alamin [extracellular] ⇌ Cob(I)alamin [periplasm]

55. Cob(1)alamin transport via ABC system, periplasmatic (CBL1abcpp), EC 3.6.3.33
   ATP [cytoplasm] + Cob(I)alamin [periplasm] + H2O [cytoplasm] → ADP [cytoplasm] + Cob(I)alamin [cytoplasm] + H+ [cytoplasm] + phosphate [cytoplasm]

56. Cob(II)alamin diffusion extracellular to periplasm (CBL2tex)
   Cob(II)alamin [extracellular] ⇌ Cob(II)alamin [periplasm]

57. Cob(II)alamin transport via ABC system, periplasmatic (CBL2abcpp)
   ATP [cytoplasm] + Cob(II)alamin [periplasm] + H2O [cytoplasm] → ADP [cytoplasm] + Cob(II)alamin [cytoplasm] + H+ [cytoplasm] + phosphate [cytoplasm]

58. cadmium transport out via ABC system, periplasmatic (CD2abc1pp)
   ATP [cytoplasm] + Cadmium [cytoplasm] + H2O [cytoplasm] → ADP [cytoplasm] + Cadmium [periplasm] + H+ [cytoplasm] + phosphate [cytoplasm]

59. Cadmium diffusion extracellular to periplasm (CD2tex)
   Cadmium [extracellular] ⇌ Cadmium [periplasm]

60. L-cysteinylglycine diffusion extracellular to periplasm (CGLYtex)
   L-cysteinylglycine [extracellular] ⇌ L-cysteinylglycine [periplasm]

61. L-cysteinylglycine transport via ABC system, periplasmatic (CGLYabcpp)
   ATP [cytoplasm] + L-cysteinylglycine [periplasm] + H2O [cytoplasm] → ADP [cytoplasm] + L-cysteinylglycine [cytoplasm] + H+ [cytoplasm] + phosphate [cytoplasm]

62. Choline diffusion extracellular to periplasm (CHOLtex)
   Choline [extracellular] ⇌ Choline [periplasm]

63. choline transport via proton symport, reversible, periplasmatic (CHLt2rpp)
   Choline [periplasm] + H+ [periplasm] ⇌ Choline [cytoplasm] + H+ [cytoplasm]

64. Citrate diffusion extracellular to periplasm (CITtex)
   Citrate [extracellular] ⇌ Citrate [periplasm]

65. iron (III) dicitrate transport via ABC system, periplasmatic (FEDCabcpp)
   ATP [cytoplasm] + 2 Citrate [periplasm] + Fe3+ [periplasm] + H2O [cytoplasm] → ADP [cytoplasm] + 2 Citrate [cytoplasm] + Fe3+ [cytoplasm] + H+ [cytoplasm] + phosphate [cytoplasm]

66. Chloride diffusion extracellular to periplasm (CLtex)
   Chloride [extracellular] ⇌ Chloride [periplasm]

67. Major Facilitator(MFS) TCDB:2.A.1.14.6, periplasmatic (r2137pp)
   Chloride [periplasm] ⇌ Chloride [cytoplasm]

68. carbon dioxide diffusion extracellular to periplasm (CO2tex)
   CO2 [extracellular] ⇌ CO2 [periplasm]

69. CO2 Transporter via Diffusion, periplasmatic (CO2tpp)
   CO2 [periplasm] ⇌ CO2 [cytoplasm]

70. Co2+ diffusion extracellular to periplasm (COBALT2tex)
   Co2+ [extracellular] ⇌ Co2+ [periplasm]

71. cobalt transport in/out via permease (no H+), periplasmatic (COBALTt5pp)
   Co2+ [cytoplasm] ⇌ Co2+ [periplasm]

72. cytosine diffusion extracellular to periplasm (CSNtex)
   cytosine [extracellular] ⇌ cytosine [periplasm]

73. cytosine transport in via proton symport, periplasmatic (CSNt2pp)
   cytosine [periplasm] + H+ [periplasm] → cytosine [cytoplasm] + H+ [cytoplasm]

74. Cu2+ diffusion extracellular to periplasm (CU2tex)
   Cu2+ [extracellular] ⇌ Cu2+ [periplasm]

75. Copper transport via ABC system, periplasmatic (Cuabcpp)
   ATP [cytoplasm] + Cu2+ [periplasm] + H2O [cytoplasm] → ADP [cytoplasm] + Cu2+ [cytoplasm] + H+ [cytoplasm] + phosphate [cytoplasm]

76. Copper export via ATPase, periplasmatic (Cut1pp)
   ATP [cytoplasm] + Cu2+ [cytoplasm] + H2O [cytoplasm] → ADP [cytoplasm] + Cu2+ [periplasm] + H+ [cytoplasm] + phosphate [cytoplasm]

77. Cyanate diffusion extracellular to periplasm (CYNTtex)
   Cyanate [extracellular] ⇌ Cyanate [periplasm]

78. Cyanate transport via proton symport, periplasmatic (CYNTt2pp)
   Cyanate [periplasm] + H+ [periplasm] → Cyanate [cytoplasm] + H+ [cytoplasm]

79. 2-deoxyadenosine diffusion extracellular to periplasm (DAD_2tex)
   2-deoxyadenosine [extracellular] ⇌ 2-deoxyadenosine [periplasm]

80. deoxyadenosine transport in via proton symport reversible, periplasmatic (DADNt2rpp)
   2-deoxyadenosine [periplasm] + H+ [periplasm] ⇌ 2-deoxyadenosine [cytoplasm] + H+ [cytoplasm]

81. laurate diffusion extracellular to periplasm (DDCAtex)
   laurate [extracellular] ⇌ laurate [periplasm]

82. Fatty acid (dodecanoate) transport via facilitated irreversible diffusion, periplasmatic (DDCAtpp)
   laurate [periplasm] ⇌ laurate [cytoplasm]

83. Deoxyguanosine diffusion extracellular to periplasm (DGSNtex)
   Deoxyguanosine [extracellular] ⇌ Deoxyguanosine [periplasm]

84. Deoxyguanosine transport via proton symport reversible, periplasmatic (DGSNt2rpp)
   Deoxyguanosine [periplasm] + H+ [periplasm] ⇌ Deoxyguanosine [cytoplasm] + H+ [cytoplasm]

85. ethanesulfonate diffusion extracellular to periplasm (ETHSO3tex)
   ethanesulfonate [extracellular] ⇌ ethanesulfonate [periplasm]

86. ethanesulfonate transport via ABC system, periplasmatic (ETHSO3abcpp)
   ATP [cytoplasm] + ethanesulfonate [periplasm] + H2O [cytoplasm] → ADP [cytoplasm] + ethanesulfonate [cytoplasm] + H+ [cytoplasm] + phosphate [cytoplasm]

87. Fe2+ diffusion extracellular to periplasm (FE2tex)
   Fe2+ [extracellular] ⇌ Fe2+ [periplasm]

88. iron (II) transport via ABC system, periplasmatic (FE2abcpp)
   ATP [cytoplasm] + Fe2+ [periplasm] + H2O [cytoplasm] → ADP [cytoplasm] + Fe2+ [cytoplasm] + H+ [cytoplasm] + phosphate [cytoplasm]

89. Fe3+ diffusion extracellular to periplasm (FE3tex)
   Fe3+ [extracellular] ⇌ Fe3+ [periplasm]

90. iron (III) transport via ABC system, periplasmatic (FE3abcpp), EC 3.6.3.30
   ATP [cytoplasm] + Fe3+ [periplasm] + H2O [cytoplasm] → ADP [cytoplasm] + Fe3+ [cytoplasm] + H+ [cytoplasm] + phosphate [cytoplasm]

91. Ferrichrome diffusion extracellular to periplasm (FECRMtex)
   Ferrichrome [extracellular] ⇌ Ferrichrome [periplasm]

92. Ferrichrome transport via ABC module, periplasmatic (FECRMabcpp), EC 3.6.3.34
   ATP [cytoplasm] + Ferrichrome [periplasm] + H2O [cytoplasm] → ADP [cytoplasm] + Ferrichrome [cytoplasm] + H+ [cytoplasm] + phosphate [cytoplasm]

93. Folate diffusion extracellular to periplasm (FOLtex)
   Folate [extracellular] ⇌ Folate [periplasm]

94. FOLt, periplasmatic (FOLtpp)
   Folate [periplasm] + H+ [periplasm] ⇌ Folate [cytoplasm] + H+ [cytoplasm]

95. Formate diffusion extracellular to periplasm (FORtex)
   Formate [extracellular] ⇌ Formate [periplasm]

96. formate transport via diffusion, periplasmatic (FORtpp)
   Formate [periplasm] ⇌ Formate [cytoplasm]

97. D-Fructose diffusion extracellular to periplasm (FRUtex)
   D-Fructose [extracellular] ⇌ D-Fructose [periplasm]

98. D-fructose transport via PEP:Pyr PTS, periplasmatic (FRUptspp)
   D-Fructose [periplasm] + Phosphoenolpyruvate [cytoplasm] → D-Fructose 1-phosphate [cytoplasm] + Pyruvate [cytoplasm]

99. Fumarate diffusion extracellular to periplasm (FUMtex)
   Fumarate [extracellular] ⇌ Fumarate [periplasm]

100. fumarate reversible transport via symport, periplasmatic (FUMt2rpp)
   Fumarate [periplasm] + H+ [periplasm] ⇌ Fumarate [cytoplasm] + H+ [cytoplasm]

101. D-Galactarate diffusion extracellular to periplasm (GALCT_Dtex)
   D-Galactarate [extracellular] ⇌ D-Galactarate [periplasm]

102. galactarate transport in via proton symport, periplasmatic (GALACtpp)
   D-Galactarate [periplasm] + H+ [periplasm] ⇌ D-Galactarate [cytoplasm] + H+ [cytoplasm]

103. galactitol diffusion extracellular to periplasm (GALTtex)
   galactitol [extracellular] ⇌ galactitol [periplasm]

104. Galactitol transport via PEP:Pyr PTS, periplasmatic (GALTptspp)
   galactitol [periplasm] + Phosphoenolpyruvate [cytoplasm] → Galactitol 1-phosphate [cytoplasm] + Pyruvate [cytoplasm]

105. D-Glucosamine diffusion extracellular to periplasm (GAMtex)
   D-Glucosamine [extracellular] ⇌ D-Glucosamine [periplasm]

106. D-glucosamine transport via PEP:Pyr PTS, periplasmatic (GAMptspp)
   D-Glucosamine [periplasm] + Phosphoenolpyruvate [cytoplasm] → D-Glucosamine 6-phosphate [cytoplasm] + Pyruvate [cytoplasm]

107. D-gluconate diffusion extracellular to periplasm (GLCNtex)
   D-gluconate [extracellular] ⇌ D-gluconate [periplasm]

108. D-glucarate(2-) diffusion extracellular to periplasm (GLCRtex)
   D-glucarate(2-) [extracellular] ⇌ D-glucarate(2-) [periplasm]

109. glucarate transport in via proton symport, periplasmatic (GLCRt2pp)
   D-glucarate(2-) [periplasm] + H+ [periplasm] ⇌ D-glucarate(2-) [cytoplasm] + H+ [cytoplasm]

110. D-glucose diffusion extracellular to periplasm (GLC_Dtex)
   D-glucose [extracellular] ⇌ D-glucose [periplasm]

111. D-glucose transport via ABC system, periplasmatic (GLCabcpp), EC 3.6.3.17
   ATP [cytoplasm] + D-glucose [periplasm] + H2O [cytoplasm] → ADP [cytoplasm] + D-glucose [cytoplasm] + H+ [cytoplasm] + phosphate [cytoplasm]

112. D-glucose transport via PEP:Pyr PTS, periplasmatic (GLCptspp)
   D-glucose [periplasm] + Phosphoenolpyruvate [cytoplasm] → D-Glucose 6-phosphate [cytoplasm] + Pyruvate [cytoplasm]

113. L-glutamate diffusion extracellular to periplasm (GLU_Ltex)
   L-glutamate [extracellular] ⇌ L-glutamate [periplasm]

114. L-glutamate transport via ABC system, periplasmatic (GLUabcpp), EC 3.6.3.21
   ATP [cytoplasm] + L-glutamate [periplasm] + H2O [cytoplasm] → ADP [cytoplasm] + L-glutamate [cytoplasm] + H+ [cytoplasm] + phosphate [cytoplasm]

115. L-glutamate transport via proton symport, reversible, periplasmatic (GLUt2rpp)
   L-glutamate [periplasm] + H+ [periplasm] ⇌ L-glutamate [cytoplasm] + H+ [cytoplasm]

116. Major Facilitator (Mfs) Tcdb:2.A.18.6.3, periplasmatic (r1144pp)
   L-glutamate [periplasm] + Sodium [periplasm] → L-glutamate [cytoplasm] + Sodium [cytoplasm]

117. Glycyl-L-asparagine diffusion extracellular to periplasm (GLYASNtex)
   Glycyl-L-asparagine [extracellular] ⇌ Glycyl-L-asparagine [periplasm]

118. Glycyl-L-asparagine transport via ABC system, periplasmatic (GLYASNabcpp)
   ATP [cytoplasm] + Glycyl-L-asparagine [periplasm] + H2O [cytoplasm] → ADP [cytoplasm] + Glycyl-L-asparagine [cytoplasm] + H+ [cytoplasm] + phosphate [cytoplasm]

119. Glycyl-L-aspartate diffusion extracellular to periplasm (GLYASPtex)
   Glycyl-L-aspartate [extracellular] ⇌ Glycyl-L-aspartate [periplasm]

120. Glycyl-L-aspartate transport via ABC system, periplasmatic (GLYASPabcpp)
   ATP [cytoplasm] + Glycyl-L-aspartate [periplasm] + H2O [cytoplasm] → ADP [cytoplasm] + Glycyl-L-aspartate [cytoplasm] + H+ [cytoplasm] + phosphate [cytoplasm]

121. glycine betaine diffusion extracellular to periplasm (GLYBtex)
   glycine betaine [extracellular] ⇌ glycine betaine [periplasm]

122. Glycine betaine transport via ABC system, periplasmatic (GLYBabcpp)
   ATP [cytoplasm] + glycine betaine [periplasm] + H2O [cytoplasm] → ADP [cytoplasm] + glycine betaine [cytoplasm] + H+ [cytoplasm] + phosphate [cytoplasm]

123. Glycerol 3-phosphate diffusion extracellular to periplasm (GLYC3Ptex)
   Glycerol 3-phosphate [extracellular] ⇌ Glycerol 3-phosphate [periplasm]

124. sn-Glycerol 3-phosphate transport via ABC system, periplasmatic (GLYC3Pabcpp), EC 3.6.3.20
   ATP [cytoplasm] + Glycerol 3-phosphate [periplasm] + H2O [cytoplasm] → ADP [cytoplasm] + Glycerol 3-phosphate [cytoplasm] + H+ [cytoplasm] + phosphate [cytoplasm]

125. Gly-Cys diffusion extracellular to periplasm (GLYCYStex)
   Gly-Cys [extracellular] ⇌ Gly-Cys [periplasm]

126. Gly-Cys ABC transporter, periplasmatic (GLYCYSabcpp)
   ATP [cytoplasm] + Gly-Cys [periplasm] + H2O [cytoplasm] → ADP [cytoplasm] + Gly-Cys [cytoplasm] + H+ [cytoplasm] + phosphate [cytoplasm]

127. Glycerol diffusion extracellular to periplasm (GLYCtex)
   Glycerol [extracellular] ⇌ Glycerol [periplasm]

128. Glycerol Transport via Channel, periplasmatic (GLYCtpp)
   Glycerol [cytoplasm] ⇌ Glycerol [periplasm]

129. Glycyl-L-glutamine diffusion extracellular to periplasm (GLYGLNtex)
   Glycyl-L-glutamine [extracellular] ⇌ Glycyl-L-glutamine [periplasm]

130. Glycyl-L-glutamine transport via ABC system, periplasmatic (GLYGLNabcpp)
   ATP [cytoplasm] + Glycyl-L-glutamine [periplasm] + H2O [cytoplasm] → ADP [cytoplasm] + Glycyl-L-glutamine [cytoplasm] + H+ [cytoplasm] + phosphate [cytoplasm]

131. Glycyl-L-glutamate diffusion extracellular to periplasm (GLYGLUtex)
   Glycyl-L-glutamate [extracellular] ⇌ Glycyl-L-glutamate [periplasm]

132. Glycyl-L-glutamate transport via ABC system, periplasmatic (GLYGLUabcpp)
   ATP [cytoplasm] + Glycyl-L-glutamate [periplasm] + H2O [cytoplasm] → ADP [cytoplasm] + Glycyl-L-glutamate [cytoplasm] + H+ [cytoplasm] + phosphate [cytoplasm]

133. Glycylleucine diffusion extracellular to periplasm (GLYLEUtex)
   Glycylleucine [extracellular] ⇌ Glycylleucine [periplasm]

134. Transport of Glycylleucine by the Apical Pept1 Amino Acid Transporters, periplasmatic (GLYLEUPEPT1tcpp)
   Glycylleucine [periplasm] + H+ [periplasm] → Glycylleucine [cytoplasm] + H+ [cytoplasm]

135. Glycyl-L-methionine diffusion extracellular to periplasm (GLYMETtex)
   Glycyl-L-methionine [extracellular] ⇌ Glycyl-L-methionine [periplasm]

136. Glycyl-L-methionine transport via ABC system, periplasmatic (GLYMETabcpp)
   ATP [cytoplasm] + Glycyl-L-methionine [periplasm] + H2O [cytoplasm] → ADP [cytoplasm] + Glycyl-L-methionine [cytoplasm] + H+ [cytoplasm] + phosphate [cytoplasm]

137. Glycylphenylalanine diffusion extracellular to periplasm (GLYPHEtex)
   Glycylphenylalanine [extracellular] ⇌ Glycylphenylalanine [periplasm]

138. Glycyl-L-phenylalanine transport via ABC system, periplasmatic (GLYPHEabcpp)
   ATP [cytoplasm] + Glycylphenylalanine [periplasm] + H2O [cytoplasm] → ADP [cytoplasm] + Glycylphenylalanine [cytoplasm] + H+ [cytoplasm] + phosphate [cytoplasm]

139. Glycylproline diffusion extracellular to periplasm (GLYPROtex)
   Glycylproline [extracellular] ⇌ Glycylproline [periplasm]

140. Glycyl-L-proline transport via ABC system, periplasmatic (GLYPROabcpp)
   ATP [cytoplasm] + Glycylproline [periplasm] + H2O [cytoplasm] → ADP [cytoplasm] + Glycylproline [cytoplasm] + H+ [cytoplasm] + phosphate [cytoplasm]

141. Glycyl-L-tyrosine diffusion extracellular to periplasm (GLYTYRtex)
   Glycyl-L-tyrosine [extracellular] ⇌ Glycyl-L-tyrosine [periplasm]

142. Glycyl-L-tyrosine transport via ABC system, periplasmatic (GLYTYRabcpp)
   ATP [cytoplasm] + Glycyl-L-tyrosine [periplasm] + H2O [cytoplasm] → ADP [cytoplasm] + Glycyl-L-tyrosine [cytoplasm] + H+ [cytoplasm] + phosphate [cytoplasm]

143. Water diffusion extracellular to periplasm (H2Otex)
   H2O [extracellular] ⇌ H2O [periplasm]

144. H2O Transport via Diffusion, periplasmatic (H2Otpp)
   H2O [periplasm] ⇌ H2O [cytoplasm]

145. Malonate diffusion extracellular to periplasm (HC00319tex)
   Malonate [extracellular] ⇌ Malonate [periplasm]